v4.1.2 (Halion1/dFBA-Y.lipo): Transport, lipid particle
Organism: Yarrowia lipolytica
3 reactions.

1. diglyceride transport, cytoplasm-lipid particle
   diglyceride [cytoplasm] ⇌ diglyceride [lipid particle]
   Note: Collapsed lipid metabolism

2. linoleoyl-CoA transport, cytoplasm-lipid particle
   linoleoyl-CoA [cytoplasm] ⇌ linoleoyl-CoA [lipid particle]
   Note: Manual curation from iYali4

3. octadecenoate (n-C18:1) transport
   linoleate [cytoplasm] ⇌ linoleate [lipid particle]
   Note: Manual curation from iYali4